Drug metabolism in Streptococcus dysgalactiae subsp dysgalactiae ATCC 27957
Subsystem of AGORA2 Streptococcus dysgalactiae subsp dysgalactiae ATCC 27957, a genome-scale metabolic model of Streptococcus dysgalactiae subsp dysgalactiae ATCC 27957, version 2.01. It holds 175 reactions and 5 genes.

1. 1-hydroxy S-ibuprofen beta-glucuronidase (1HIBUP_S_GLCAASE)
   1-hydroxy S-ibuprofen-glucuronide + H2O -> 1-hydroxy S-ibuprofen + D-glucuronate + H+  (cytosol)
   Genes: 663952.3.1340_56.peg

2. 1-OH-midazolam-glucuronide beta-glucuronidase (1HMDGLUC_GLCAASE)
   1-OH-midazolam-glucuronide + H2O -> 1-OH-midazolam + D-glucuronate  (cytosol)
   Genes: 663952.3.1340_56.peg

3. 2-hydroxy-atorvastatin-acyl-glucuronide beta-glucuronidase (2HATVACIDGLUC_GLCAASE)
   2-hydroxy-atorvastatin-acyl-glucuronide + H2O -> 2-hydroxy-atorvastatin-acid / ortho-hydroxy-atorvastatin acid + D-glucuronate + H+  (cytosol)
   Genes: 663952.3.1340_56.peg

4. 2-hydroxy-atorvastatin-lactone-glucuronide beta-glucuronidase (2HATVLACGLUC_GLCAASE)
   2-hydroxy-atorvastatin-lactone-glucuronide + H2O -> 2-hydroxy-atorvastatin-lactone / ortho-hydroxy-atorvastatin lactone + D-glucuronate  (cytosol)
   Genes: 663952.3.1340_56.peg

5. 2-hydroxy-S-ibuprofen beta-glucuronidase (2HIBUP_S_GLCAASE)
   2-hydroxy S-ibuprofen-glucuronide + H2O -> 2-hydroxy-S-ibuprofen + D-glucuronate + H+  (cytosol)
   Genes: 663952.3.1340_56.peg

6. 2-Hydroxy Carbamazepine Glucuronide beta-glucuronidase (2OH_CBZ_GLC_GLCAASE)
   2-Hydroxy Carbamazepine Glucuronide + H2O -> 2-Hydroxycarbamazepine + D-glucuronate  (cytosol)
   Genes: 663952.3.1340_56.peg

7. 2-Hydroxymetronidazole Glucuronide beta-glucuronidase (2OH_MTZ_GLC_GLCAASE)
   2-Hydroxymetronidazole Glucuronide + H2O -> 2-Hydroxymetronidazole + D-glucuronate  (cytosol)
   Genes: 663952.3.1340_56.peg

8. 3-hydroxy S-ibuprofen beta-glucuronidase (3HIBUP_S_GLCAASE)
   3-hydroxy S-ibuprofen-glucuronide + H2O -> 3-hydroxy S-ibuprofen + D-glucuronate + H+  (cytosol)
   Genes: 663952.3.1340_56.peg

9. 3-Hydroxy Carbamazepine Glucuronide beta-glucuronidase (3OH_CBZ_GLC_GLCAASE)
   3-Hydroxy Carbamazepine Glucuronide + H2O -> 3-Hydroxycarbamazepine + D-glucuronate  (cytosol)
   Genes: 663952.3.1340_56.peg

10. 3-Hydroxydesloratadine Glucuronide beta-glucuronidase (3OH_DLOR_GLC_GLCAASE)
   3-Hydroxydesloratadine Glucuronide + H2O -> 3-Hydroxydesloratadine + D-glucuronate  (cytosol)
   Genes: 663952.3.1340_56.peg

11. 3-Hydroxy N-Desethylamiodarone Glucuronide (3-Hydroxy_MDEA_Glc) (M15) beta-glucuronidase (3OH_MDEA_GLC_GLCAASE)
   3-Hydroxy N-Desethylamiodarone Glucuronide (3-Hydroxy_MDEA_Glc) (M15) + H2O -> 3-Hydroxy N-Desethylamiodarone (3-Hydroxy_MDEA) (M8) + D-glucuronate  (cytosol)
   Genes: 663952.3.1340_56.peg

12. 3-Hydroxymorphinan O-Glucuronide beta-glucuronidase (3OH_MXN_GLC_GLCAASE)
   3-Hydroxymorphinan O-Glucuronide + H2O -> 3-Hydroxymorphinan + D-glucuronate  (cytosol)
   Genes: 663952.3.1340_56.peg

13. 4-Dehydroxytempol 1-O-Glucuronide beta-glucuronidase (4DH_TPNO_1GLC_GLCAASE)
   4-Dehydroxytempol 1-O-Glucuronide + H2O -> 4-Dehydroxytempol + D-glucuronate + H+  (cytosol)
   Genes: 663952.3.1340_56.peg

14. 4-OH-midazolam-glucuronide beta-glucuronidase (4HMDGLUC_GLCAASE)
   4-OH-midazolam-glucuronide + H2O -> 4-OH-midazolam + D-glucuronate  (cytosol)
   Genes: 663952.3.1340_56.peg

15. 4-Hydroxydiclofenac Glucuronide beta-glucuronidase (4OH_DCF_GLC_GLCAASE)
   4-Hydroxydiclofenac Glucuronide + H2O -> 4-Hydroxydiclofenac + D-glucuronate + H+  (cytosol)
   Genes: 663952.3.1340_56.peg

16. 4-Hydroxybenzyl Ketoprofen Glucuronide beta-glucuronidase (4OH_KP_GLC_GLCAASE)
   4-Hydroxybenzyl Ketoprofen Glucuronide + H2O -> 4-Hydroxybenzyl Ketoprofen + D-glucuronate + H+  (cytosol)
   Genes: 663952.3.1340_56.peg

17. 4-Hydroxy Levamisole Glucuronide beta-glucuronidase (4OH_LEVOLE_GLC_GLCAASE)
   4-Hydroxy Levamisole Glucuronide + H2O -> 4-Hydroxy Levamisole (M1) + D-glucuronate  (cytosol)
   Genes: 663952.3.1340_56.peg

18. 4-Hydroxymethamphetamine Glucuronide beta-glucuronidase (4OH_METH_GLC_GLCAASE)
   4-Hydroxymethamphetamine Glucuronide + H2O -> 4-Hydroxymethamphetamine + D-glucuronate + H+  (cytosol)
   Genes: 663952.3.1340_56.peg

19. 4-Hydroxypropranolol Glucuronide beta-glucuronidase (4OH_PROPL_GLC_GLCAASE)
   4-Hydroxypropranolol Glucuronide + H2O -> 4-Hydroxypropanolol + D-glucuronate  (cytosol)
   Genes: 663952.3.1340_56.peg

20. 4-Hydroxy Triazolam Glucuronide beta-glucuronidase (4OH_TRZ_GLC_GLCAASE)
   4-Hydroxy Triazolam Glucuronide + H2O -> 4-Hydroxytriazolam + D-glucuronate  (cytosol)
   Genes: 663952.3.1340_56.peg

21. 4-Hydroxyvoriconazole Glucuronide beta-glucuronidase (4OH_VCZ_GLC_GLCAASE)
   4-Hydroxyvoriconazole Glucuronide + H2O -> 4-Hydroxyvoriconazole + D-glucuronate + H+  (cytosol)
   Genes: 663952.3.1340_56.peg

22. 5-hydroxy-fluvastatin-glucuronide beta-glucuronidase (5OHFVSGLU_GLCAASE)
   5-hydroxy-fluvastatin-glucuronide + H2O -> 5-hydroxy-fluvastatin + D-glucuronate  (cytosol)
   Genes: 663952.3.1340_56.peg

23. 5-Hydroxy-Sulfapyridine-O-Glucuronide beta-glucuronidase (5OH_SULFP_GLC_GLCAASE)
   5-Hydroxy-Sulfapyridine-O-Glucuronide + H2O -> 5-Hydroxy-Sulfapyridine + D-glucuronate + H+  (cytosol)
   Genes: 663952.3.1340_56.peg

24. 6-beta-OH-gliclazide-glucuronide beta-glucuronidase (6BHGLZGLC_GLCAASE)
   6-beta-OH-gliclazide-glucuronide + H2O -> 6-beta-OH-gliclazide + D-glucuronate  (cytosol)
   Genes: 663952.3.1340_56.peg

25. 6-hydroxy-fluvastatin-glucuronide beta-glucuronidase (6OHFVSGLU_GLCAASE)
   6-hydroxy-fluvastatin-glucuronide + H2O -> 6-hydroxy-fluvastatin + D-glucuronate  (cytosol)
   Genes: 663952.3.1340_56.peg

26. 7-beta-OH-gliclazide beta-glucuronidase (7BHGLZ_GLCAASE)
   7-beta-OH-gliclazide-glucuronide + H2O -> 7-beta-OH-gliclazide + D-glucuronate  (cytosol)
   Genes: 663952.3.1340_56.peg

27. 7-hydroxy-Efavirenz Glucuronide beta-glucuronidase (7OH_EFV_GLC_GLCAASE)
   7-hydroxy-Efavirenz Glucuronide + H2O -> 7-hydroxy-Efavirenz + D-glucuronate + H+  (cytosol)
   Genes: 663952.3.1340_56.peg

28. 8 14-Dihydroxyefavirenz Glucuronide beta-glucuronidase (814DIOH_EFV_GLC_GLCAASE)
   8,14-Dihydroxyefavirenz Glucuronide + H2O -> 8,14-Dihydroxyefavirenz + D-glucuronate + H+  (cytosol)
   Genes: 663952.3.1340_56.peg

29. 8-hydroxy-Efavirenz Glucuronide beta-glucuronidase (8OH_EFV_GLC_GLCAASE)
   8-hydroxy-Efavirenz Glucuronide + H2O -> 8-hydroxy-Efavirenz + D-glucuronate + H+  (cytosol)
   Genes: 663952.3.1340_56.peg

30. Acetaminophen glucuronide beta-glucuronidase (ACMPGLU_GLCAASE)
   Acetaminophen glucuronide + H2O -> acetaminophen/ paracetamol + D-glucuronate  (cytosol)
   Genes: 663952.3.1340_56.peg

31. Acetaminophen Glucuronide beta-glucuronidase (ACMP_GLC_GLCAASE)
   Acetaminophen Glucuronide + H2O -> acetaminophen/ paracetamol + D-glucuronate  (cytosol)
   Genes: 663952.3.1340_56.peg

32. Acetyl 4-Aminobenzoylglycine Glucuronide beta-glucuronidase (AC_AMN_B_GLY_GLC_GLCAASE)
   Acetyl 4-Aminobenzoylglycine Glucuronide + H2O -> Acetyl 4-Aminobenzoylglycine + D-glucuronate  (cytosol)
   Genes: 663952.3.1340_56.peg

33. 4-Hydroxyalprazolam Glucuronide beta-glucuronidase (ALPZ_4OH_GLC_GLCAASE)
   4-Hydroxyalprazolam Glucuronide + H2O -> 4-Hydroxyalprazolam + D-glucuronate  (cytosol)
   Genes: 663952.3.1340_56.peg

34. Alpha-Hydroxyalprazolam Glucuronide beta-glucuronidase (ALPZ_AOH_GLC_GLCAASE)
   Alpha-Hydroxyalprazolam Glucuronide + H2O -> Alpha-Hydroxyalprazolam + D-glucuronate  (cytosol)
   Genes: 663952.3.1340_56.peg

35. Desmethylalfentanil Glucuronide (AM14 Glucuronide) beta-glucuronidase (AM14_GLC_GLCAASE)
   Desmethylalfentanil Glucuronide (AM14 Glucuronide) + H2O -> Desmethylalfentanil (AM14) + D-glucuronate + H+  (cytosol)
   Genes: 663952.3.1340_56.peg

36. AM1c-glucuronide (cyclosporine) beta-glucuronidase (AM1CGLC_GLCAASE)
   AM1c-glucuronide (cyclosporine) + H2O -> AM1c (cyclosporine) + D-glucuronate  (cytosol)
   Genes: 663952.3.1340_56.peg

37. N-(4-Hydroxyphenyl)Propanamide Glucuronide (AM5 Glucuronide) beta-glucuronidase (AM5_GLC_GLCAASE)
   N-(4-Hydroxyphenyl)Propanamide Glucuronide (AM5 Glucuronide) + H2O -> N-(4-Hydroxyphenyl)Propanamide (AM5) + D-glucuronate + H+  (cytosol)
   Genes: 663952.3.1340_56.peg

38. Desmethylnoralfentanil Glucuronide (AM6 Glucuronide) beta-glucuronidase (AM6_GLC_GLCAASE)
   Desmethylnoralfentanil Glucuronide (AM6 Glucuronide) + H2O -> Desmethylnoralfentanil (AM6) + D-glucuronate + H+  (cytosol)
   Genes: 663952.3.1340_56.peg

39. Carboxylamiodarone Glucuronide (M19) beta-glucuronidase (AMIO_C_GLC_GLCAASE)
   Carboxylamiodarone Glucuronide (M19) + H2O -> Carboxylamiodarone (M12) + D-glucuronate + H+  (cytosol)
   Genes: 663952.3.1340_56.peg

40. Amiodarone Glucuronide (M16) beta-glucuronidase (AMIO_GLC_GLCAASE)
   Amiodarone Glucuronide (M16) + H2O -> Amiodarone + D-glucuronate + H+  (cytosol)
   Genes: 663952.3.1340_56.peg

41. Amantadine M6 Glucuronide beta-glucuronidase (AMNTD_M6_GLC_GLCAASE)
   Amantadine M6 Glucuronide + H2O -> Oxidation Product Of M3 M6 + D-glucuronate  (cytosol)
   Genes: 663952.3.1340_56.peg

42. 4-Aminobenzoylglycine Glucuronide beta-glucuronidase (AMN_B_GLY_GLC_GLCAASE)
   4-Aminobenzoylglycine Glucuronide + H2O -> 4-Aminobenzoylglycine + D-glucuronate  (cytosol)
   Genes: 663952.3.1340_56.peg

43. atorvastatin-acyl-glucuronide / G2 beta-glucuronidase (ATVACYLGLUC_GLCAASE)
   atorvastatin-acyl-glucuronide / G2 -> atorvastatin-lactone + D-glucuronate  (cytosol)
   Genes: 663952.3.1340_56.peg

44. atorvastatin-ether-glucuronide -G1 beta-glucuronidase (ATVETHGLUC_GLCAASE)
   atorvastatin-ether-glucuronide -G1 + 2 H2O -> atorvastatin-acid + 2 D-glucuronate  (cytosol)
   Genes: 663952.3.1340_56.peg

45. atorvastatin-lactone-ether-glucuronide / G3 beta-glucuronidase (ATVLACGLUC_GLCAASE)
   atorvastatin-lactone-ether-glucuronide / G3 + H2O -> atorvastatin-lactone + D-glucuronate  (cytosol)
   Genes: 663952.3.1340_56.peg

46. Bis-(P-Hydroxy-Phenyl)-Pyridyl-2-Methane Glucuronide beta-glucuronidase (BHPM_GLC_GLCAASE)
   Bis-(P-Hydroxy-Phenyl)-Pyridyl-2-Methane Glucuronide + H2O -> (Bis-(P-Hydroxyphenyl)-Pyridyl-2-Methane + D-glucuronate + H+  (cytosol)
   Genes: 663952.3.1340_56.peg

47. BILR M10 beta-glucuronidase (BILR_M10_GLCAASE)
   BILR M10 + H2O -> BILR 355 + D-glucuronate + H+  (cytosol)
   Genes: 663952.3.1340_56.peg

48. BILR M12 beta-glucuronidase (BILR_M12_GLCAASE)
   BILR M12 + H2O -> BILR M7 + D-glucuronate + H+  (cytosol)
   Genes: 663952.3.1340_56.peg

49. BILR M15 beta-glucuronidase (BILR_M15_GLCAASE)
   BILR M15 + H2O -> BILR M14 + D-glucuronate + H+  (cytosol)
   Genes: 663952.3.1340_56.peg

50. BILR M16 beta-glucuronidase (BILR_M16_GLCAASE)
   BILR M16 + H2O -> BILR 355 + D-glucuronate + H+  (cytosol)
   Genes: 663952.3.1340_56.peg

51. Bosentan Glucuronide beta-glucuronidase (BSN_GLC_GLCAASE)
   Bosentan Glucuronide + H2O -> Bosentan + D-glucuronate + H+  (cytosol)
   Genes: 663952.3.1340_56.peg

52. Benzoic Acid Glucuronide beta-glucuronidase (BZ_GLC_GLCAASE)
   Benzoic Acid Glucuronide + H2O -> benzoate + D-glucuronate + H+  (cytosol)
   Genes: 663952.3.1340_56.peg

53. S-carboxy ibuprofen beta-glucuronidase (CARIBUP_S_GLCAASE)
   S-carboxy ibuprofen glucuronide + H2O -> S-carboxy ibuprofen + D-glucuronate + H+  (cytosol)
   Genes: 663952.3.1340_56.peg

54. Carbamazepine Glucuronide beta-glucuronidase (CBZ_GLC_GLCAASE)
   Carbamazepine Glucuronide + H2O -> Carbamazepine + D-glucuronate  (cytosol)
   Genes: 663952.3.1340_56.peg

55. CD6168 Glucuronide beta-glucuronidase (CD6168_GLC_GLCAASE)
   CD6168 Glucuronide + H2O -> CD6168 + D-glucuronate + 2 H+  (cytosol)
   Genes: 663952.3.1340_56.peg

56. Chloramphenicol 3-Glucuronide beta-glucuronidase (CHLPHNCL_GLC_GLCAASE)
   Chloramphenicol 3-Glucuronide + H2O -> Chloramphenicol + D-glucuronate  (cytosol)
   Genes: 663952.3.1340_56.peg

57. Chloramphenicol Microbiota nitroreduction (CAP_NR)
   Chloramphenicol + H+ + NADPH <-> H2O + NADP+ + Nitrosochloramphenicol  (cytosol)
   Genes: 663952.3.1190.peg or 663952.3.541.peg

58. Carboxycelecoxib Glucuronide beta-glucuronidase (CLCXB_C_GLC_GLCAASE)
   Carboxycelecoxib Glucuronide + H2O -> Carboxycelecoxib + D-glucuronate + H+  (cytosol)
   Genes: 663952.3.1340_56.peg

59. Celecoxib Glucuronide beta-glucuronidase (CLCXB_GLC_GLCAASE)
   Celecoxib Glucuronide + H2O -> Celecoxib + D-glucuronate  (cytosol)
   Genes: 663952.3.1340_56.peg

60. Clopidogrel Acyl-Beta-D-Glucuronide beta-glucuronidase (CLOBI_GLC_GLCAASE)
   Clopidogrel Acyl-Beta-D-Glucuronide + H2O -> Clopidogrel Carboxylic Acid + D-glucuronate  (cytosol)
   Genes: 663952.3.1340_56.peg

61. cerivastatin-M1-glucuronide beta-glucuronidase (CVM1GLUC_GLCAASE)
   cerivastatin-M1-glucuronide + H2O -> cerivastatin-M1 + D-glucuronate  (cytosol)
   Genes: 663952.3.1340_56.peg

62. cerivastatin-M23-glucuronide beta-glucuronidase (CVM23GLUC_GLCAASE)
   cerivastatin-M23-glucuronide + H2O -> cerivastatin-M23 + D-glucuronate  (cytosol)
   Genes: 663952.3.1340_56.peg

63. Clonazepam Microbiota nitroreduction (CZP_NR)
   Clonazepam + 3 H+ + 3 NADPH <-> 7-Aminoclonazepam + 2 H2O + 3 NADP+  (cytosol)
   Genes: 663952.3.1190.peg or 663952.3.541.peg

64. Deaminated Amiodarone Glucuronide (M14) beta-glucuronidase (DAA_GLC_GLCAASE)
   Deaminated Amiodarone Glucuronide (M14) + H2O -> Deaminated Amiodarone (M5) + D-glucuronate  (cytosol)
   Genes: 663952.3.1340_56.peg

65. Diclofenac Acyl Glucuronide beta-glucuronidase (DCF_GLC_GLCAASE)
   Diclofenac Acyl Glucuronide + H2O -> Diclofenac + D-glucuronate + H+  (cytosol)
   Genes: 663952.3.1340_56.peg

66. Di-N-Desethylamiodarone Glucuronide Conjugate (DDEA_Glc) beta-glucuronidase (DDEA_GLC_GLCAASE)
   Di-N-Desethylamiodarone Glucuronide Conjugate (DDEA_Glc) + H2O -> Di-N-Desethylamiodarone (DDEA) + D-glucuronate  (cytosol)
   Genes: 663952.3.1340_56.peg

67. Desmethylastemozole Glucuronide beta-glucuronidase (DES_ASTZL_GLC_GLCAASE)
   Desmethylastemozole Glucuronide + H2O -> Desmethylastemizole + D-glucuronate  (cytosol)
   Genes: 663952.3.1340_56.peg

68. Cytidine Deaminase (Gemcitabine) (DFDCYTDD)
   Gemcitabine + H2O + H+ -> 2,2-Difluorodeoxyuridine + Ammonium  (cytosol)
   Genes: 663952.3.1106.peg

69. Digoxin 16-Glucuronide beta-glucuronidase (DIGOXIN_GLC_GLCAASE)
   Digoxin 16-Glucuronide + H2O -> Digoxin + D-glucuronate + H+  (cytosol)
   Genes: 663952.3.1340_56.peg

70. Deleobuvir Glucuronide beta-glucuronidase (DLB_GLC_GLCAASE)
   Deleobuvir Glucuronide + H2O -> Deleobuvir + D-glucuronate + 2 H+  (cytosol)
   Genes: 663952.3.1340_56.peg

71. Donepezil Metabolite M11 beta-glucuronidase (DNPZ_M11_GLCAASE)
   Donepezil Metabolite M11 + H2O -> 6-O-Desmethyldonepezil + D-glucuronate  (cytosol)
   Genes: 663952.3.1340_56.peg

72. Donepezil Metabolite M12 beta-glucuronidase (DNPZ_M12_GLCAASE)
   Donepezil Metabolite M12 + H2O -> 5-O-Desmethyl Donepezil + D-glucuronate  (cytosol)
   Genes: 663952.3.1340_56.peg

73. Donepezil Metabolite M13 beta-glucuronidase (DNPZ_M13_GLCAASE)
   Donepezil Metabolite M13 + H2O -> Donepezil Metabolite M9 + D-glucuronate  (cytosol)
   Genes: 663952.3.1340_56.peg

74. Donepezil Metabolite M14 beta-glucuronidase (DNPZ_M14_GLCAASE)
   Donepezil Metabolite M14 + H2O -> Donepezil Metabolite M9 + D-glucuronate  (cytosol)
   Genes: 663952.3.1340_56.peg

75. Etravarine Dihydroxylated Glucuronide beta-glucuronidase (DOH_ETR_GLC_GLCAASE)
   Etravarine Dihydroxylated Glucuronide + H2O -> Etravarine Dihydroxylated (M4, M5, M6) + D-glucuronate + H+  (cytosol)
   Genes: 663952.3.1340_56.peg

76. Dihydroxyvoriconazole Glucuronide beta-glucuronidase (DOH_VCZ_GLC_GLCAASE)
   Dihydroxyvoriconazole Glucuronide + H2O -> Dihydroxyvoriconazole + D-glucuronate + H+  (cytosol)
   Genes: 663952.3.1340_56.peg

77. Dextrorphan O-Glucuronide beta-glucuronidase (DXO_GLC_GLCAASE)
   Dextrorphan O-Glucuronide + H2O -> Dextrorphan + D-glucuronate + H+  (cytosol)
   Genes: 663952.3.1340_56.peg

78. Efavirenz Glucuronide beta-glucuronidase (EFV_GLC_GLCAASE)
   Efavirenz Glucuronide + H2O -> Efavirenz + D-glucuronate + H+  (cytosol)
   Genes: 663952.3.1340_56.peg

79. Eltrombopag Glucuronide (M2) beta-glucuronidase (ELTR_GLC_GLCAASE)
   Eltrombopag Glucuronide (M2) + H2O -> Eltrombopag + D-glucuronate + H+  (cytosol)
   Genes: 663952.3.1340_56.peg

80. Eltrombopag M4 (Glucuronide Conjugate) beta-glucuronidase (ELTR_M4_GLCAASE)
   Eltrombopag M4 (Glucuronide Conjugate) + H2O -> D-glucuronate + H+ + Sb_Y (Intermediate Of M4)  (cytosol)
   Genes: 663952.3.1340_56.peg

81. Estradiol-17-glucuronide beta-glucuronidase (ESTRADIOLGLC_GLCAASE)
   17beta-estradiol 3-glucosiduronic acid + H2O -> Estradiol c + D-glucuronate + H+  (cytosol)
   Genes: 663952.3.1340_56.peg

82. Estriol-16-glucuronide beta-glucuronidase (ESTRIOLGLC_GLCAASE)
   16-Glucuronide-estriol + H2O -> Estriol c + D-glucuronate + H+  (cytosol)
   Genes: 663952.3.1340_56.peg

83. Estrone-3-glucuronide beta-glucuronidase (ESTRONEGLC_GLCAASE)
   estrone 3-glucosiduronic acid + H2O -> Estrone cytosol + D-glucuronate + H+  (cytosol)
   Genes: 663952.3.1340_56.peg

84. Ezetimibe Glucuronide beta-glucuronidase (EZTMB_GLC_GLCAASE)
   Ezetimibe Glucuronide + H2O -> Ezetimibe + D-glucuronate  (cytosol)
   Genes: 663952.3.1340_56.peg

85. fluvstatin-glucuronide beta-glucuronidase (FVSGLUC_GLCAASE)
   fluvstatin-glucuronide + H2O -> fluvastatin + D-glucuronate  (cytosol)
   Genes: 663952.3.1340_56.peg

86. des-isopropyl-dihydro-fluvastatin-tetranor-glucuronide beta-glucuronidase (FVSTETGLU_GLCAASE)
   des-isopropyl-dihydro-fluvastatin-tetranor-glucuronide + H2O -> des-isopropyl-dihydro-fluvastatin-tetranor + D-glucuronate  (cytosol)
   Genes: 663952.3.1340_56.peg

87. B-Galactosidase (Lactulose), Extracellular (GALASE_LACTLe)
   H2O + Lactulose -> D-Fructose + D-Galactose  (extracellular space)
   Genes: 663952.3.1591_8.peg

88. Galantamine Glucuronide beta-glucuronidase (GLTMN_GLC_GLCAASE)
   Galantamine Glucuronide + H2O -> D-glucuronate + Galantamine  (cytosol)
   Genes: 663952.3.1340_56.peg

89. Gemfibrozil 1-O-Beta-Glucuronide beta-glucuronidase (GMFL_GLC_GLCAASE)
   Gemfibrozil 1-O-Beta-Glucuronide + H2O -> D-glucuronate + Gemfibrozil + H+  (cytosol)
   Genes: 663952.3.1340_56.peg

90. M3 Glucuronide beta-glucuronidase (GMFL_MIII_GLC_GLCAASE)
   M3 Glucuronide + H2O -> D-glucuronate + Gemfibrozil M3 (Benzoic Acid Metabolite) + H+  (cytosol)
   Genes: 663952.3.1340_56.peg

91. M2 Glucuronide beta-glucuronidase (GMFL_MII_GLC_GLCAASE)
   M2 Glucuronide + H2O -> D-glucuronate + Gemfibrozil M2 (Benzyl Alcohol Metabolite) + H+  (cytosol)
   Genes: 663952.3.1340_56.peg

92. M1 Glucuronide beta-glucuronidase (GMFL_MI_GLC_GLCAASE)
   M1 Glucuronide + H2O -> D-glucuronate + Gemfibrozil M1 (4-Ring Hydroxylated Metabolite) + H+  (cytosol)
   Genes: 663952.3.1340_56.peg

93. glucuronide-thiomethyl-acetaminophen conjugate beta-glucuronidase (GTACMP_GLCAASE)
   glucuronide-thiomethyl-acetaminophen conjugate + H2O -> D-glucuronate + thiomethyl-conjugate-acetaminophen  (cytosol)
   Genes: 663952.3.1340_56.peg

94. Hesperetin 3 7-Diglucuronide beta-glucuronidase (HST_37_DIGLC_GLCAASE)
   H2O + Hesperetin 3,7-Diglucuronide -> D-glucuronate + Hesperetin 7-O-Glucuronide (Aglycone Of Hesperidin)  (cytosol)
   Genes: 663952.3.1340_56.peg

95. Hesperetin 7-O-Glucuronide (Aglycone Of Hesperidin) beta-glucuronidase (HST_7_GLC_GLCAASE)
   H2O + Hesperetin 7-O-Glucuronide (Aglycone Of Hesperidin) -> D-glucuronate + Hesperetin  (cytosol)
   Genes: 663952.3.1340_56.peg

96. Hesperetin 3 7-Diglucuronide beta-glucuronidase (HST_37_DIGLC_GLCAASE2)
   H2O + Hesperetin 3,7-Diglucuronide -> D-glucuronate + Hesperetin 3-O-Glucuronide (Aglycone Of Hesperidin)  (cytosol)
   Genes: 663952.3.1340_56.peg

97. Hesperetin 3-O-Glucuronide (Aglycone Of Hesperidin) beta-glucuronidase (HST_3_GLC_GLCAASE)
   H2O + Hesperetin 3-O-Glucuronide (Aglycone Of Hesperidin) -> D-glucuronate + Hesperetin  (cytosol)
   Genes: 663952.3.1340_56.peg

98. Hesperetin 3-O-Glucuronide 7-Sulfate beta-glucuronidase (HST_3GLC_7S_GLCAASE)
   H2O + Hesperetin 3-O-Glucuronide 7-Sulfate -> D-glucuronate + H+ + Hesperetin 7-O-Sulfate  (cytosol)
   Genes: 663952.3.1340_56.peg

99. Hesperetin 7-O-Glucuronide 3-Sulfate beta-glucuronidase (HST_7GLC_3S_GLCAASE)
   H2O + Hesperetin 7-O-Glucuronide 3-Sulfate -> D-glucuronate + H+ + Hesperetin 3-O-Sulfate  (cytosol)
   Genes: 663952.3.1340_56.peg

100. ibuprofen acyl glucuronide beta-glucuronidase (IBUPGLUC_GLCAASE)
   H2O + ibuprofen acyl glucuronide -> D-glucuronate + H+ + ibuprofen-S  (cytosol)
   Genes: 663952.3.1340_56.peg

101. Indomethacin Glucuronide beta-glucuronidase (IMN_GLC_GLCAASE)
   H2O + Indomethacin Glucuronide -> D-glucuronate + H+ + Indomethacin  (cytosol)
   Genes: 663952.3.1340_56.peg

102. Indanyl Glucuronide M1 beta-glucuronidase (INV_M1_GLCAASE)
   H2O + Indanyl Glucuronide M1 -> D-glucuronate + H+ + Indinavir  (cytosol)
   Genes: 663952.3.1340_56.peg

103. Isosorbide 5-Mononitrate 2-Beta-D-Glucuronide beta-glucuronidase (ISOSORBIDE_5MN_GLC_GLCAASE)
   H2O + Isosorbide 5-Mononitrate 2-Beta-D-Glucuronide -> D-glucuronate + Isosorbide 5-Mononitrate  (cytosol)
   Genes: 663952.3.1340_56.peg

104. Ketoprofen Glucuronide beta-glucuronidase (KPROFEN_GLC_GLCAASE)
   H2O + Ketoprofen Glucuronide -> D-glucuronate + H+ + Ketoprofen (2-(3-Benzoylphenyl)Propionic Acid)  (cytosol)
   Genes: 663952.3.1340_56.peg

105. Losartan-N1-glucuronide beta-glucuronidase (LSTN1GLUC_GLCAASE)
   H2O + Losartan-N1-glucuronide -> D-glucuronate + H+ + Losartan  (cytosol)
   Genes: 663952.3.1340_56.peg

106. Losartan-M4 (glucuronide derivative) beta-glucuronidase (LSTNM4_GLCAASE)
   H2O + Losartan-M4 (glucuronide derivative) -> D-glucuronate + H+ + Losartan-E3174/ losartan-M6  (cytosol)
   Genes: 663952.3.1340_56.peg

107. Losartan-N2-glucuronide / Losartan-M7 beta-glucuronidase (LSTNM7_GLCAASE)
   H2O + Losartan-N2-glucuronide / Losartan-M7 -> D-glucuronate + H+ + Losartan  (cytosol)
   Genes: 663952.3.1340_56.peg

108. Midazolam-glucuronide beta-glucuronidase (MDZGLC_GLCAASE)
   H2O + Midazolam-Glucuronide -> D-glucuronate + H+ + Midazolam  (cytosol)
   Genes: 663952.3.1340_56.peg

109. Midazolam Glucuronide beta-glucuronidase (MDZ_GLC_GLCAASE)
   H2O + Midazolam Glucuronide -> D-glucuronate + Midazolam  (cytosol)
   Genes: 663952.3.1340_56.peg

110. Misonidazole Glucuronide beta-glucuronidase (MISO_GLC_GLCAASE)
   H2O + Misonidazole Glucuronide -> D-glucuronate + Misonidazole  (cytosol)
   Genes: 663952.3.1340_56.peg

111. Morphine 3-Glucuronide beta-glucuronidase (MRPHN_3GLC_GLCAASE)
   H2O + Morphine 3-Glucuronide -> D-glucuronate + H+ + Morphine  (cytosol)
   Genes: 663952.3.1340_56.peg

112. Morphine 6-Glucuronide beta-glucuronidase (MRPHN_6GLC_GLCAASE)
   H2O + Morphine 6-Glucuronide -> D-glucuronate + H+ + Morphine  (cytosol)
   Genes: 663952.3.1340_56.peg

113. Metronidazole Beta-D-Glucuronide beta-glucuronidase (MTZ_GLC_GLCAASE)
   H2O + Metronidazole Beta-D-Glucuronide -> D-glucuronate + Metronidazole  (cytosol)
   Genes: 663952.3.1340_56.peg

114. Nisoldipine (M5) Glucuronide beta-glucuronidase (NSLDP_M5_GLC_GLCAASE)
   H2O + Nisoldipine (M5) Glucuronide -> D-glucuronate + H+ + Nisoldipine (M5)  (cytosol)
   Genes: 663952.3.1340_56.peg

115. Norverapamil Glucuronide beta-glucuronidase (NVERP_GLC_GLCAASE)
   H2O + H+ + Norverapamil Glucuronide -> D-glucuronate + Norverapamil  (cytosol)
   Genes: 663952.3.1340_56.peg

116. Nitrazepam Microbiota nitroreduction (NZP_NR)
   3 H+ + 3 NADPH + Nitrazepam, Benzalin, Neozepam <-> 7-Amino Nitrozepam + 2 H2O + 3 NADP+  (cytosol)
   Genes: 663952.3.1190.peg or 663952.3.541.peg

117. N-Hydroxylated Phenacetin Glucuronide beta-glucuronidase (N_OH_PHTN_GLC_GLCAASE)
   N-Hydroxylated Phenacetin Glucuronide + H2O -> N-Hydroxylated Phenacetin + D-glucuronate  (cytosol)
   Genes: 663952.3.1340_56.peg

118. O-Desmethylepigalantamine Glucuronide beta-glucuronidase (ODSM_EGLTMN_GLC_GLCAASE)
   H2O + O-Desmethylepigalantamine Glucuronide -> D-glucuronate + O-Desmethylepigalantamine  (cytosol)
   Genes: 663952.3.1340_56.peg

119. O-Desmethylgalantamine Glucuronide beta-glucuronidase (ODSM_GLTMN_GLC_GLCAASE)
   H2O + O-Desmethylgalantamine Glucuronide -> D-glucuronate + O-Desmethylgalantamine  (cytosol)
   Genes: 663952.3.1340_56.peg

120. Etravarine Monohydroxylated Glucuronide (M7) beta-glucuronidase (OH_ETR_GLC_GLCAASE)
   H2O + Etravarine Monohydroxylated Glucuronide (M7) -> D-glucuronate + H+ + Etravarine Monohydroxylated (M1, M2, M3)  (cytosol)
   Genes: 663952.3.1340_56.peg

121. Phenobarbital O-Glucuronide beta-glucuronidase (OH_PBL_GLC_GLCAASE)
   H2O + Phenobarbital O-Glucuronide -> D-glucuronate + P-Hydroxyphenobarbital  (cytosol)
   Genes: 663952.3.1340_56.peg

122. 3-(3-Hydroxyphenyl)Propionate Glucuronide beta-glucuronidase (PHPPA_GLC_GLCAASE)
   H2O + 3-(3-Hydroxyphenyl)Propionate Glucuronide -> D-glucuronate + p-hydroxyphenylpropionic acid  (cytosol)
   Genes: 663952.3.1340_56.peg

123. Phenacetin Glucuronide beta-glucuronidase (PHTN_GLC_GLCAASE)
   H2O + Phenacetin Glucuronide -> N-Hydroxylated Phenacetin + D-glucuronate  (cytosol)
   Genes: 663952.3.1340_56.peg

124. Probenecid Acyl Beta-D-Glucuronide beta-glucuronidase (PROB_GLC_GLCAASE)
   H2O + Probenecid Acyl Beta-D-Glucuronide -> D-glucuronate + H+ + Probenecid  (cytosol)
   Genes: 663952.3.1340_56.peg

125. Prontosil Glucuronide beta-glucuronidase (PRONT_GLC_GLCAASE)
   H2O + Prontosil Glucuronide -> D-glucuronate + Prontosil  (cytosol)
   Genes: 663952.3.1340_56.peg

126. Propranolol Glucuronide beta-glucuronidase (PROPL_GLC_GLCAASE)
   H2O + Propranolol Glucuronide -> D-glucuronate + Propranolol  (cytosol)
   Genes: 663952.3.1340_56.peg

127. Paroxetine Mii Glucuronide beta-glucuronidase (PRX_MII_GLC_GLCAASE)
   H2O + Paroxetine Mii Glucuronide -> D-glucuronate + H+ + Paroxetine Mii  (cytosol)
   Genes: 663952.3.1340_56.peg

128. Paroxetine Mi Glucuronide beta-glucuronidase (PRX_MI_GLC_GLCAASE)
   H2O + Paroxetine Mi Glucuronide -> D-glucuronate + H+ + Paroxetine Mi  (cytosol)
   Genes: 663952.3.1340_56.peg

129. pitavastatin-glucuronide beta-glucuronidase (PTVSTGLUC_GLCAASE)
   2 H2O + pitavastatin-glucuronide -> 2 D-glucuronate + 2 H+ + pitavastatin  (cytosol)
   Genes: 663952.3.1340_56.peg

130. pravastatin glucuronide beta-glucuronidase (PVSGLUC_GLCAASE)
   H2O + pravastatin glucuronide -> D-glucuronate + pravastatin  (cytosol)
   Genes: 663952.3.1340_56.peg

131. Lactam N-Glucuronide Of R406 beta-glucuronidase (R406_GLC_GLCAASE)
   H2O + Lactam N-Glucuronide Of R406 -> D-glucuronate + H+ + R406  (cytosol)
   Genes: 663952.3.1340_56.peg

132. Glucuronide R529 beta-glucuronidase (R529_GLC_GLCAASE)
   H2O + Glucuronide R529 -> D-glucuronate + H+ + R529  (cytosol)
   Genes: 663952.3.1340_56.peg

133. Regorafenib-glucuronide beta-glucuronidase (REGFNB_GLC_GLCAASE)
   H2O + regorafenib-N-ß-glucuronide -> D-glucuronate + H+ + Regorafenib  (cytosol)
   Genes: 663952.3.1340_56.peg

134. Repaglinide Acyl-Beta-D-Glucuronide beta-glucuronidase (REP_GLC_GLCAASE)
   H2O + Repaglinide Acyl-Beta-D-Glucuronide -> D-glucuronate + H+ + Repaglinide  (cytosol)
   Genes: 663952.3.1340_56.peg

135. SKF 104557 Carbamyl Glucuronide beta-glucuronidase (RPN_104557_CB_GLC_GLCAASE)
   H2O + SKF 104557 Carbamyl Glucuronide -> CO2 + D-glucuronate + H+ + SKF 104557 (N-Despropyl Ropinirole)  (cytosol)
   Genes: 663952.3.1340_56.peg

136. SKF 96990 Glucuronide beta-glucuronidase (RPN_96990_GLC_GLCAASE)
   H2O + SKF 96990 Glucuronide -> D-glucuronate + SKF 96990  (cytosol)
   Genes: 663952.3.1340_56.peg

137. SKF 89124 Glucuronide beta-glucuronidase (RPN_OH_GLC_GLCAASE)
   H2O + SKF 89124 Glucuronide -> D-glucuronate + Hydroxy Ropinirole  (cytosol)
   Genes: 663952.3.1340_56.peg

138. rosuvastatin-glucuronide beta-glucuronidase (RSVGLUC_GLCAASE)
   2 H2O + rosuvastatin-glucuronide -> 2 D-glucuronate + 2 H+ + rosuvastatin  (cytosol)
   Genes: 663952.3.1340_56.peg

139. R-6-Hydroxywarfarin Glucuronate beta-glucuronidase (R_6OH_WARF_GLC_GLCAASE)
   R-6-Hydroxywarfarin Glucuronate + H2O -> R-6-Hydroxywarfarin + D-glucuronate + 2 H+  (cytosol)
   Genes: 663952.3.1340_56.peg

140. R-7-Hydroxy Warfarin Glucuronate beta-glucuronidase (R_7OH_WARF_GLC_GLCAASE)
   R-7-Hydroxy Warfarin Glucuronate + H2O -> R-7-Hydroxywarfarin + D-glucuronate + 2 H+  (cytosol)
   Genes: 663952.3.1340_56.peg

141. R-8-Hydroxywarfarin Glucuronate beta-glucuronidase (R_8OH_WARF_GLC_GLCAASE)
   R-8-Hydroxywarfarin Glucuronate + H2O -> R-8-Hydroxywarfarin + D-glucuronate + 2 H+  (cytosol)
   Genes: 663952.3.1340_56.peg

142. SCH 488128 beta-glucuronidase (SCH_488128_GLCAASE)
   H2O + SCH 488128 -> Ezetimibe + D-glucuronate  (cytosol)
   Genes: 663952.3.1340_56.peg

143. SCH 57871 Glucuronide beta-glucuronidase (SCH_57871_GLC_GLCAASE)
   H2O + SCH 57871 Glucuronide -> D-glucuronate + SCH 57871  (cytosol)
   Genes: 663952.3.1340_56.peg

144. Nw 1689 Acyl Glucuronide beta-glucuronidase (SFND_1689_GLC_GLCAASE)
   H2O + Nw 1689 Acyl Glucuronide -> D-glucuronate + H+ + Nw 1689 (N-Dealkylated Safinamide)  (cytosol)
   Genes: 663952.3.1340_56.peg

145. Sulfathiazole Glucuronide beta-glucuronidase (SFTZ_GLC_GLCAASE)
   H2O + Sulfathiazole Glucuronide -> D-glucuronate + Sulfathiazole  (cytosol)
   Genes: 663952.3.1340_56.peg

146. simvastatin-acyl-glucuronide beta-glucuronidase (SIMVGLUC_GLCAASE)
   H2O + simvastatin-acyl-glucuronide -> D-glucuronate + H+ + simvastatin dihydroxy acid form  (cytosol)
   Genes: 663952.3.1340_56.peg

147. 2-Sulfamoylacetylphenol Glucuronide beta-glucuronidase (SMAP_GLC_GLCAASE)
   H2O + 2-Sulfamoylacetylphenol Glucuronide -> D-glucuronate + H+ + 2-Sulfamoylacetylphenol  (cytosol)
   Genes: 663952.3.1340_56.peg

148. SN38 glucuronide beta-glucuronidase (SN38G_GLCAASE)
   H2O + SN38 glucuronide -> D-glucuronate + H+ + SN-38  (cytosol)
   Genes: 663952.3.1340_56.peg

149. Sulfinpyrazone Glucuronide beta-glucuronidase (SPZ_GLC_GLCAASE)
   H2O + Sulfinpyrazone Glucuronide -> D-glucuronate + Sulfinpyrazone  (cytosol)
   Genes: 663952.3.1340_56.peg

150. Sulfinpyrazone Sulfone Glucuronide beta-glucuronidase (SPZ_SFN_GLC_GLCAASE)
   H2O + Sulfinpyrazone Sulfone Glucuronide -> D-glucuronate + Sulfinpyrazone Sulfone  (cytosol)
   Genes: 663952.3.1340_56.peg

151. Sitagliptin M3 (Ether Glucuronide Conjugate Of A Hydroxylated Derivative) beta-glucuronidase (STG_M3_GLCAASE)
   H2O + Sitagliptin M3 (Ether Glucuronide Conjugate Of A Hydroxylated Derivative) -> D-glucuronate + Sitagliptin  (cytosol)
   Genes: 663952.3.1340_56.peg

152. Sitagliptin M4 (N-Carbomyl Glucuronide Conjugate) beta-glucuronidase (STG_M4_GLCAASE)
   H2O + H+ + Sitagliptin M4 (N-Carbomyl Glucuronide Conjugate) -> CO2 + D-glucuronate + Sitagliptin  (cytosol)
   Genes: 663952.3.1340_56.peg

153. S-4-Hydroxywarfarin Glucuronate beta-glucuronidase (S_4OH_WARF_GLC_GLCAASE)
   S-4-Hydroxywarfarin Glucuronate + H2O -> S-4-Hydroxywarfarin + D-glucuronate + 2 H+  (cytosol)
   Genes: 663952.3.1340_56.peg

154. S-6-Hydroxywarfarin Glucuronate beta-glucuronidase (S_6OH_WARF_GLC_GLCAASE)
   S-6-Hydroxywarfarin Glucuronate + H2O -> S-6-Hydroxywarfarin + D-glucuronate + 2 H+  (cytosol)
   Genes: 663952.3.1340_56.peg

155. N-(2-Methyl-3-Chlorophenyl)-Anthranilic Acid beta-glucuronidase (TAT_GLCAASE)
   H2O + N-(2-Methyl-3-Chlorophenyl)-Anthranilic Acid -> D-glucuronate + H+ + Tolfenamic Acid  (cytosol)
   Genes: 663952.3.1340_56.peg

156. Troglitazone Glucuronide beta-glucuronidase (TGZ_GLC_GLCAASE)
   H2O + Troglitazone Glucuronide -> D-glucuronate + Troglitazone  (cytosol)
   Genes: 663952.3.1340_56.peg

157. N-(2-Hydroxymethyl-3-Chlorophenyl)-Anthranilic Acid beta-glucuronidase (TLF_A_M1_GLCAASE)
   H2O + N-(2-Hydroxymethyl-3-Chlorophenyl)-Anthranilic Acid -> D-glucuronate + H+ + Tolfenamic Acid 2  (cytosol)
   Genes: 663952.3.1340_56.peg

158. N-(2-Hydroxymethyl-3-Chloro-4-Hydroxyphenyl)-Anthranilic Acid beta-glucuronidase (TLF_A_M2_GLCAASE)
   H2O + N-(2-Hydroxymethyl-3-Chloro-4-Hydroxyphenyl)-Anthranilic Acid -> D-glucuronate + H+ + Tolfenamic Acid 2A  (cytosol)
   Genes: 663952.3.1340_56.peg

159. N-(2-Formyl-3-Chlorophenyl) Anthranilic Acid beta-glucuronidase (TLF_A_M3_GLCAASE)
   H2O + N-(2-Formyl-3-Chlorophenyl) Anthranilic Acid -> D-glucuronate + H+ + Tolfenamic Acid 3  (cytosol)
   Genes: 663952.3.1340_56.peg

160. Tolfenamic Acid M4A beta-glucuronidase (TLF_A_M4A_GLCAASE)
   H2O + Tolfenamic Acid M4A -> D-glucuronate + H+ + Tolfenamic Acid 1A  (cytosol)
   Genes: 663952.3.1340_56.peg

161. N-(2-Methyl-3- Chloro-4-Hydroxyphenyl)-Anthranilic Acid beta-glucuronidase (TLF_A_M4_GLCAASE)
   H2O + N-(2-Methyl-3- Chloro-4-Hydroxyphenyl)-Anthranilic Acid -> D-glucuronate + H+ + Tolfenamic Acid 1A  (cytosol)
   Genes: 663952.3.1340_56.peg

162. Tolfenamic Acid M5A beta-glucuronidase (TLF_A_M5A_GLCAASE)
   H2O + Tolfenamic Acid M5A -> D-glucuronate + Tolfenamic Acid 1B  (cytosol)
   Genes: 663952.3.1340_56.peg

163. Tolfenamic Acid M5B beta-glucuronidase (TLF_A_M5B_GLCAASE)
   H2O + Tolfenamic Acid M5B -> D-glucuronate + N-(2-Methyl-3-Chloro-5-Hydroxyphenyl)-Anthranilic Acid  (cytosol)
   Genes: 663952.3.1340_56.peg

164. N-(2-Methyl-3-Chloro-5-Hydroxyphenyl)-Anthranilic Acid beta-glucuronidase (TLF_A_M5_GLCAASE)
   H2O + N-(2-Methyl-3-Chloro-5-Hydroxyphenyl)-Anthranilic Acid -> D-glucuronate + H+ + Tolfenamic Acid 1B  (cytosol)
   Genes: 663952.3.1340_56.peg

165. N-(2-Carboxy-3-Chlorophenyl)-Anthranilic Acid beta-glucuronidase (TLF_A_M6_GLCAASE)
   H2O + N-(2-Carboxy-3-Chlorophenyl)-Anthranilic Acid -> D-glucuronate + H+ + Tolfenamic Acid 4  (cytosol)
   Genes: 663952.3.1340_56.peg

166. N-(2-Methyl-3-Chloro-4-Metoxyphenyl)-Anthranilic Acid beta-glucuronidase (TLF_A_M9_GLCAASE)
   H2O + N-(2-Methyl-3-Chloro-4-Metoxyphenyl)-Anthranilic Acid -> D-glucuronate + H+ + Tolfenamic Acid 1X  (cytosol)
   Genes: 663952.3.1340_56.peg

167. Telmisartan Glucuronide beta-glucuronidase (TLMS_GLC_GLCAASE)
   H2O + Telmisartan Glucuronide -> D-glucuronate + H+ + Telmisartan  (cytosol)
   Genes: 663952.3.1340_56.peg

168. Tolcapone N-Acetyl Amino Glucuronide beta-glucuronidase (TOLCP_AC_GLC_GLCAASE)
   H2O + Tolcapone N-Acetyl Amino Glucuronide -> D-glucuronate + Tolcapone N-Acetyl Amino Metabolite  (cytosol)
   Genes: 663952.3.1340_56.peg

169. Tolcapone Amine Glucuronide beta-glucuronidase (TOLCP_AM_GLC_GLCAASE)
   H2O + Tolcapone Amine Glucuronide -> D-glucuronate + Tolcapone Amine Derivative  (cytosol)
   Genes: 663952.3.1340_56.peg

170. Tolcapone 3-Beta-D-Glucuronide beta-glucuronidase (TOLCP_GLC_GLCAASE)
   H2O + Tolcapone 3-Beta-D-Glucuronide -> D-glucuronate + Tolcapone  (cytosol)
   Genes: 663952.3.1340_56.peg

171. Tempol 1-O-Glucuronide And 4-O-Glucoside beta-glucuronidase (TPNO_1GLC_4G_GLCAASE)
   H2O + Tempol 1-O-Glucuronide And 4-O-Glucoside -> D-glucuronate + H+ + Tempol 4-O-Glucoside  (cytosol)
   Genes: 663952.3.1340_56.peg

172. Tempol 4-O-Glucuronide beta-glucuronidase (TPNO_4GLC_GLCAASE)
   H2O + Tempol 4-O-Glucuronide -> D-glucuronate + H+ + Tempol Hydroxylamine  (cytosol)
   Genes: 663952.3.1340_56.peg

173. thiomethyl-sulphoxide-acetaminophen-glucuronide beta-glucuronidase (TSACMGLUC_GLCAASE)
   H2O + thiomethyl-sulphoxide-acetaminophen-glucuronide -> D-glucuronate + thiomethyl-sulphoxide-conjugate-acetaminophen  (cytosol)
   Genes: 663952.3.1340_56.peg

174. Eltrombopag M3 (Glucuronide Conjugate) beta-glucuronidase (ELTR_M3_GLCAASE)
   2 S-Adenosyl-L-homocysteine + Eltrombopag M3 (Glucuronide Conjugate) + 4 H+ + 2 NADH -> 2 S-Adenosyl-L-methionine + D-glucuronate + 2 NAD+ + Sb-611855 (Intermediate Of M3)  (cytosol)
   Genes: 663952.3.1340_56.peg

175. glucuronide-conjugate of 3-methoxy-acetaminophen beta-glucuronidase (GLC3MEACP_GLCAASE)
   S-Adenosyl-L-methionine + glucuronide-conjugate of 3-methoxy-acetaminophen + H2O -> 3-methoxy-acetaminophen + S-Adenosyl-L-homocysteine + D-glucuronate + H+  (cytosol)
   Genes: 663952.3.1340_56.peg